Citrate cycle (TCA cycle) in Candidatus Carsonella ruddii CE isolate Thao2000
Subsystem of Path2Models BMID000000142126, a genome-scale metabolic model of Candidatus Carsonella ruddii CE isolate Thao2000. It holds 4 reactions and 3 genes.
The model assigns no subsystems; reactions are grouped by the KEGG pathway of their KEGG reaction, so a group may be only a fragment of its pathway. Arrows are two-way because the pipeline did not curate directions.

1. pyruvate:thiamin diphosphate acetaldehydetransferase (decarboxylating), EC 1.2.4.1, 2.2.1.6, 4.1.1.1
   H(+) + H(+) + pyruvate + Thiamine diphosphate <-> CO(2) + 2-Hydroxyethyl-ThPP  (intracellular)
   Genes: A33U_0163

2. Succinate:CoA ligase (ADP-forming), EC 6.2.1.4, 6.2.1.5
   ADP + phosphate + succinyl-CoA(5-) <-> CoA + succinate(2-) + ATP  (intracellular)
   Genes: A33U_0128 or A33U_0129

3. Succinate:CoA ligase (GDP-forming), EC 6.2.1.4
   H(+) + CoA + succinate(2-) + GTP <-> GDP(2-) + phosphate + succinyl-CoA(5-)  (intracellular)
   Genes: A33U_0128 or A33U_0129

4. Succinate:CoA ligase (IDP-forming), EC 6.2.1.4
   H(+) + phosphate + IDP + succinyl-CoA(5-) <-> CoA + succinate(2-) + ITP(3-)  (intracellular)
   Genes: A33U_0128 or A33U_0129